Transport in Pseudomonas stutzeri CGMCC 1 1803
Subsystem of EMBL GEMs Pseudomonas stutzeri CGMCC 1 1803, a genome-scale metabolic model of Pseudomonas stutzeri CGMCC 1 1803. It holds 50 reactions and 60 genes.
The model file names no subsystems; reactions are grouped by the subsystem or pathway that their identifiers have in BiGG, VMH, KEGG or MetaCyc, so a group may be only a fragment of its pathway.

1. 2 Phosphoglycolate transport inout via proton symport (2PGLYCt6)
   H+ [extracellular space] + 2-Phosphoglycolate [extracellular space] <=> 2-Phosphoglycolate [cytosol] + H+ [cytosol]

2. L-arabinose transport via ABC system (ARBabc), EC 3.6.3.17
   ATP [cytosol] + H2O [cytosol] + L-Arabinose [extracellular space] => ADP [cytosol] + L-Arabinose [cytosol] + H+ [cytosol] + Phosphate [cytosol]

3. Cadminum transport out via antiport (CD2t4)
   Cadmium [cytosol] + H+ [extracellular space] + Potassium [extracellular space] => H+ [cytosol] + Potassium [cytosol] + Cadmium [extracellular space]
   Genes: WP_011914465.1

4. Copper export via ATPase (Cut1), EC 3.6.3.4
   ATP [cytosol] + Cu2+ [cytosol] + H2O [cytosol] => ADP [cytosol] + H+ [cytosol] + Phosphate [cytosol] + Cu2+ [extracellular space]
   Genes: WP_003131987.1 or WP_013984050.1

5. D-alanine transport via proton symport (DALAt2r)
   D-Alanine [extracellular space] + H+ [extracellular space] <=> D-Alanine [cytosol] + H+ [cytosol]
   Genes: WP_013982849.1 or WP_041771909.1

6. Dextrin transport in via proton symport (DEXTRINt2)
   H+ [extracellular space] + Dextrin [extracellular space] => H+ [cytosol] + Dextrin [cytosol]

7. D-serine transport via proton symport (DSERt2)
   H+ [extracellular space] + D-Serine [extracellular space] <=> H+ [cytosol] + D-Serine [cytosol]
   Genes: WP_013982849.1

8. Ethanolamine transport inout via proton symport (ETHAt6)
   Ethanolamine [extracellular space] + H+ [extracellular space] => Ethanolamine [cytosol] + H+ [cytosol]
   Genes: WP_013984101.1

9. Iron (II) transport via ABC system (FE2abc)
   ATP [cytosol] + H2O [cytosol] + Fe2+ [extracellular space] => ADP [cytosol] + Fe2+ [cytosol] + H+ [cytosol] + Phosphate [cytosol]
   Genes: WP_013984090.1

10. D-fructose transport via PEP:Pyr PTS (FRUpts)
   Phosphoenolpyruvate [cytosol] + D-Fructose [extracellular space] => D-Fructose 1-phosphate [cytosol] + Pyruvate [cytosol]
   Genes: WP_013981890.1 and WP_041771648.1

11. D-gluconate transport via proton symport, reversible (GLCNt2r)
   D-Gluconate [extracellular space] + H+ [extracellular space] <=> D-Gluconate [cytosol] + H+ [cytosol]

12. L-glutamine transport via ABC system (GLNabc), EC 3.6.3.21
   ATP [cytosol] + H2O [cytosol] + L-Glutamine [extracellular space] => ADP [cytosol] + L-Glutamine [cytosol] + H+ [cytosol] + Phosphate [cytosol]
   Genes: WP_013981271.1 and WP_013983616.1 and WP_013983619.1

13. L-glutamate transport via ABC system (GLUabc), EC 3.6.3.21
   ATP [cytosol] + H2O [cytosol] + L-Glutamate [extracellular space] => ADP [cytosol] + L-Glutamate [cytosol] + H+ [cytosol] + Phosphate [cytosol]
   Genes: WP_013981272.1 and WP_013983619.1

14. Glycine transport via ABC system (GLYabcpp)
   ATP [cytosol] + H2O [cytosol] + Glycine [periplasm] => ADP [cytosol] + Glycine [cytosol] + H+ [cytosol] + Phosphate [cytosol]
   Genes: WP_013982037.1 and WP_013982038.1 and WP_013982039.1 and WP_013982040.1

15. Glycine betaine transport via proton symport, reversible (GLYBt2r)
   Glycine betaine [extracellular space] + H+ [extracellular space] <=> Glycine betaine [cytosol] + H+ [cytosol]

16. Hexadecanoate transport via proton symport (HDCAt2)
   H+ [extracellular space] + Hexadecanoate (n-C16:0) [extracellular space] => H+ [cytosol] + Hexadecanoate (n-C16:0) [cytosol]
   Genes: WP_013982204.1

17. Hexadecanoate transport via proton symport (HDCAt2pp)
   H+ [periplasm] + Hexadecanoate (n-C16:0) [periplasm] => H+ [cytosol] + Hexadecanoate (n-C16:0) [cytosol]
   Genes: WP_013982204.1 or WP_013983093.1

18. Mercury transport (HGt)
   Hg2+ [extracellular space] <=> Hg2+ [cytosol]

19. L isoleucine reversible transport via proton symport (ILEt2r)
   H+ [extracellular space] + L-Isoleucine [extracellular space] <=> H+ [cytosol] + L-Isoleucine [cytosol]
   Genes: WP_013982600.1

20. Potassium transport via uniport (facilitated diffusion) (Kt1)
   Potassium [extracellular space] => Potassium [cytosol]
   Genes: WP_011913004.1

21. L leucine reversible transport via proton symport (LEUt2r)
   H+ [extracellular space] + L-Leucine [extracellular space] <=> H+ [cytosol] + L-Leucine [cytosol]
   Genes: WP_013982600.1

22. L-leucine transport in via sodium symport (LEUt4rpp)
   L-Leucine [periplasm] + Sodium [periplasm] <=> L-Leucine [cytosol] + Sodium [cytosol]
   Genes: WP_013982600.1

23. L lysine transport out via proton antiport reversible (LYSt3r)
   L-Lysine [cytosol] + H+ [extracellular space] => H+ [cytosol] + L-Lysine [extracellular space]
   Genes: WP_011913958.1

24. Namalate symporter (MALt4)
   L-Malate [extracellular space] + Sodium [extracellular space] => L-Malate [cytosol] + Sodium [cytosol]
   Genes: WP_013981500.1

25. Maltose transport via ABC system (MALTabc), EC 3.6.3.19
   ATP [cytosol] + H2O [cytosol] + Maltose [extracellular space] => ADP [cytosol] + H+ [cytosol] + Maltose [cytosol] + Phosphate [cytosol]
   Genes: WP_013983939.1 and WP_013983946.1 and WP_013983948.1 and WP_013983953.1 and WP_041771850.1

26. Maltohexaose transport via ABC system (MALTHXabc)
   ATP [cytosol] + H2O [cytosol] + Maltohexaose [extracellular space] => ADP [cytosol] + H+ [cytosol] + Maltohexaose [cytosol] + Phosphate [cytosol]
   Genes: WP_013983939.1 and WP_013983946.1 and WP_013983948.1 and WP_013983953.1 and WP_041771850.1

27. Maltotriose transport via ABC system (MALTTRabc), EC 3.6.3
   ATP [cytosol] + H2O [cytosol] + Maltotriose [extracellular space] => ADP [cytosol] + H+ [cytosol] + Maltotriose [cytosol] + Phosphate [cytosol]
   Genes: WP_013983939.1 and WP_013983946.1 and WP_013983948.1 and WP_013983953.1 and WP_041771850.1

28. L-methionine transport via ABC system (METabc)
   ATP [cytosol] + H2O [cytosol] + L-Methionine [extracellular space] => ADP [cytosol] + H+ [cytosol] + L-Methionine [cytosol] + Phosphate [cytosol]
   Genes: WP_011911288.1 and WP_013981208.1 and WP_013981209.1

29. Magnesium transport via ABC system (MG2abc), EC 3.6.3.2
   ATP [cytosol] + H2O [cytosol] + Magnesium [extracellular space] => ADP [cytosol] + H+ [cytosol] + Magnesium [cytosol] + Phosphate [cytosol]
   Genes: WP_013984133.1

30. Magnesium transport in/out via permease (no H+) (MGt5)
   Magnesium [extracellular space] => Magnesium [cytosol]
   Genes: WP_013982213.1 or WP_020306356.1

31. NADH: quinone oxidoreductas, NQR-type (NADHNQR)
   4 H+ [cytosol] + Sodium [cytosol] + NADH [cytosol] + Ubiquinone-8 [cytosol] => NAD+ [cytosol] + Ubiquinol-8 [cytosol] + 3 H+ [periplasm] + Sodium [periplasm]
   Genes: WP_011913758.1 and WP_013983269.1 and WP_013983270.1 and WP_013983271.1 and WP_013983272.1 and WP_013983273.1

32. Sodium proton antiporter (H:NA is 2) (NAt3_2)
   Sodium [cytosol] + 2 H+ [extracellular space] => 2 H+ [cytosol] + Sodium [extracellular space]
   Genes: WP_013982953.1

33. Ammonia ireversible transport (periplasm) (NH4tpp_1)
   H+ [periplasm] + Ammonium [periplasm] => H+ [cytosol] + Ammonium [cytosol]
   Genes: WP_013981622.1

34. Nickel transport via ABC system (NIabc), EC 3.6.3.24
   ATP [cytosol] + H2O [cytosol] + Nickel [extracellular space] => ADP [cytosol] + H+ [cytosol] + Nickel [cytosol] + Phosphate [cytosol]

35. Nitrate transport in via proton symport (NO3t2)
   H+ [extracellular space] + Nitrate [extracellular space] => H+ [cytosol] + Nitrate [cytosol]
   Genes: WP_013983026.1

36. Octadecanoate transport via proton symport (OCDCAt2)
   H+ [extracellular space] + Octadecanoate (n-C18:0) [extracellular space] => H+ [cytosol] + Octadecanoate (n-C18:0) [cytosol]
   Genes: WP_013982204.1

37. Octadecanoate transport via proton symport (OCDCAt2pp)
   H+ [periplasm] + Octadecanoate (n-C18:0) [periplasm] => H+ [cytosol] + Octadecanoate (n-C18:0) [cytosol]
   Genes: WP_013982428.1

38. Octadecenoate transport via proton symport (OCDCEAt2pp)
   H+ [periplasm] + Octadecenoate (n-C18:1) [periplasm] => H+ [cytosol] + Octadecenoate (n-C18:1) [cytosol]
   Genes: WP_013982428.1

39. PACt2r
   H+ [extracellular space] + Phenylacetic acid [extracellular space] <=> H+ [cytosol] + Phenylacetic acid [cytosol]

40. Phosphate transport in/out via three Na+ symporter (PIt7)
   3 Sodium [extracellular space] + Phosphate [extracellular space] => 3 Sodium [cytosol] + Phosphate [cytosol]
   Genes: WP_013984385.1 or WP_041771689.1

41. Ferredoxin:NAD oxidoreductase ( 2 protons traslocation) (RNF)
   3 H+ [cytosol] + NAD+ [cytosol] + Ferredoxin (reduced form 4:2) [cytosol] => NADH [cytosol] + 2 H+ [extracellular space] + Ferredoxin (oxidized form 4:2) [cytosol]
   Genes: WP_011912393.1 and WP_011912394.1 and WP_013982063.1 and WP_013982065.1 and WP_013982066.1 and WP_017244340.1

42. Sulfate transport in via proton symport (SO4t2)
   H+ [extracellular space] + Sulfate [extracellular space] => H+ [cytosol] + Sulfate [cytosol]
   Genes: WP_013983145.1 or WP_013983506.1

43. Sulfur diffusion (St)
   Sulfur [extracellular space] <=> Sulfur [cytosol]
   Genes: none (spontaneous)

44. Taurine transport via ABC system (TAURabc), EC 3.6.3.36
   ATP [cytosol] + H2O [cytosol] + Taurine [extracellular space] => ADP [cytosol] + H+ [cytosol] + Phosphate [cytosol] + Taurine [cytosol]
   Genes: WP_013982562.1 and WP_013983558.1 and WP_041771723.1

45. Tetradecanoate transport via proton symport (TTDCAt2)
   H+ [extracellular space] + Tetradecanoate (n-C14:0) [extracellular space] => H+ [cytosol] + Tetradecanoate (n-C14:0) [cytosol]
   Genes: WP_013982204.1

46. Uracil transport in via proton symport (URAt2)
   H+ [extracellular space] + Uracil [extracellular space] => H+ [cytosol] + Uracil [cytosol]
   Genes: WP_013983761.1 or WP_013984138.1

47. L valine reversible transport via proton symport (VALt2r)
   H+ [extracellular space] + L-Valine [extracellular space] <=> H+ [cytosol] + L-Valine [cytosol]
   Genes: WP_013982600.1

48. Zinc transport out via antiport (ZN2t4)
   Zinc [cytosol] + H+ [extracellular space] + Potassium [extracellular space] => H+ [cytosol] + Potassium [cytosol] + Zinc [extracellular space]
   Genes: WP_011914465.1

49. Nitrite transport in via proton symport, reversible (NO2t2r)
   H+ [extracellular space] + Nitrite [extracellular space] <=> H+ [cytosol] + Nitrite [cytosol]
   Genes: WP_013981795.1

50. Nitrate transport in via nitrite antiport (NO3t7)
   Nitrite [cytosol] + Nitrate [extracellular space] => Nitrate [cytosol] + Nitrite [extracellular space]
   Genes: WP_013981795.1